Cardiolipin Biosynthesis CL(10:0/10:0/i-21:0/i-24:0) (SMP0175860, PW177552)

Organism: Homo sapiens
Category: Metabolic

Reactions among these elements:
1. Dihydroxyacetone phosphate + NADH => Glycerol 3-phosphate + NAD; catalysed by Glycerol-3-phosphate dehydrogenase [NAD(+)], cytoplasmic (GPD1)
2. Decanoyl-CoA + Glycerol 3-phosphate => Coenzyme A + LysoPA(10:0/0:0); catalysed by Glycerol-3-phosphate acyltransferase (GPAM), glycerol-3-phosphate acyltransferase
3. LysoPA(10:0/0:0) + Decanoyl-CoA => Coenzyme A + PA(10:0/10:0); catalysed by 1-Acyl-sn-glycerol-3-phosphate acyltransferase epsilon

Proteins:
Glycerol-3-phosphate dehydrogenase [NAD(+)], cytoplasmic (GPD1, P21695); 1-Acyl-sn-glycerol-3-phosphate acyltransferase epsilon (AGPAT5, Q9NUQ2); Phosphatidate cytidylyltransferase 2 (CDS2, O95674); CDP-diacylglycerol--glycerol-3-phosphate 3-phosphatidyltransferase, mitochondrial (PGS1, Q32NB8); Phosphatidylglycerophosphatase and protein-tyrosine phosphatase 1 (PTPMT1, Q8WUK0); Cardiolipin synthase (CRLS1, Q9UJA2); Glycerol-3-phosphate acyltransferase

Genes in the diagram:
GPAM

Metabolites:
CDP-DG(10:0/10:0); CDP-DG(i-21:0/i-24:0); Coenzyme A; Cytidine monophosphate; Cytidine triphosphate; Decanoyl-CoA; Dihydroxyacetone phosphate; Glycerol 3-phosphate; Hydrogen Ion; LysoPA(10:0/0:0); NAD; NADH; PA(10:0/10:0); PG(16:0/16:0); PGP(10:0/10:0); Phosphate; Pyrophosphate; Water

Description:
Cardiolipin (CL) is an important component of the inner mitochondrial membrane where it constitutes about 20% of the total lipid composition. It is essential for the optimal function of numerous enzymes that are involved in mitochondrial energy metabolism (Wikipedia). Cardiolipin biosynthesis occurs mainly in the mitochondria, but there also exists an alternative synthesis route for CDP-diacylglycerol that takes place in the endoplasmic reticulum. This second route may supplement this pathway. All membrane-localized enzymes are coloured dark green in the image. First, dihydroxyacetone phosphate (or glycerone phosphate) from glycolysis is used by the cytosolic enzyme glycerol-3-phosphate dehydrogenase [NAD(+)] to synthesize sn-glycerol 3-phosphate. Second, the mitochondrial outer membrane enzyme glycerol-3-phosphate acyltransferase esterifies an acyl-group to the sn-1 position of sn-glycerol 3-phosphate to form 1-acyl-sn-glycerol 3-phosphate (lysophosphatidic acid or LPA). Third, the enzyme 1-acyl-sn-glycerol-3-phosphate acyltransferase converts LPA into phosphatidic acid (PA or 1,2-diacyl-sn-glycerol 3-phosphate) by esterifying an acyl-group to the sn-2 position of the glycerol backbone. PA is then transferred to the inner mitochondrial membrane to continue cardiolipin synthesis. Fourth, magnesium-dependent phosphatidate cytidylyltransferase catalyzes the conversion of PA into CDP-diacylglycerol. Fifth, CDP-diacylglycerol--glycerol-3-phosphate 3-phosphatidyltransferase synthesizes phosphatidylglycerophosphate (PGP). Sixth, phosphatidylglycerophosphatase and protein-tyrosine phosphatase dephosphorylates PGP to form phosphatidylglycerol (PG). Last, cardiolipin synthase catalyzes the synthesis of cardiolipin by transferring a phosphatidyl group from a second CDP-diacylglycerol to PG. It requires a divalent metal cation cofactor.

References:
PMID 16678169, PMID 21173190, PMID 22409430, PMID 18238778, PMID 16460752, PMID 24549054, PMID 7772607, PMID 14702039, PMID 17974005